Transport reactions (diffusion) in an organism that the file does not name (part 4 of 5)
Subsystem of eciSM966_batch (ecModels, model), a genome-scale metabolic model of an organism that the file does not name. It holds 823 reactions and 104 genes.

reaction | equation | compartment | EC | gene rule | PMID
diffusion: 4-aminobenzoate [e]<=>[c] (reversible) (No4) | 0.00023148 prot_W0THY0 [cytoplasm] + pmet_r_1544_REV [extracellular] => 4-aminobenzoate [cytoplasm] | several | - | SSA3 [KLMA_80367] | -
diffusion: 4-aminobenzoate [e]<=>[c] (reversible) (No5) | 0.00023148 prot_W0TEK8 [cytoplasm] + pmet_r_1544_REV [extracellular] => 4-aminobenzoate [cytoplasm] | several | - | SSB [KLMA_50592] | -
diffusion: 4-aminobenzoate [e]<=>[c] (reversible) (No6) | 0.00023148 prot_W0T8D4 [cytoplasm] + pmet_r_1544_REV [extracellular] => 4-aminobenzoate [cytoplasm] | several | - | SSC1 [KLMA_10712] | -
diffusion: 4-aminobenzoate [e]<=>[c] (reversible) (No7) | 0.00023148 prot_W0TD19 [cytoplasm] + pmet_r_1544_REV [extracellular] => 4-aminobenzoate [cytoplasm] | several | - | SSQ1 [KLMA_50274] | -
diffusion: 4-aminobenzoate [e]<=>[c] (No2) | 0.00023148 prot_W0TEW4 [cytoplasm] + pmet_r_1544 [cytoplasm] => 4-aminobenzoate [extracellular] | several | - | KLMA_60040 | -
diffusion: 4-aminobenzoate [e]<=>[c] (No3) | 0.00023148 prot_W0T5M8 [cytoplasm] + pmet_r_1544 [cytoplasm] => 4-aminobenzoate [extracellular] | several | - | SSA2 [KLMA_20459] | -
diffusion: 4-aminobenzoate [e]<=>[c] (No4) | 0.00023148 prot_W0THY0 [cytoplasm] + pmet_r_1544 [cytoplasm] => 4-aminobenzoate [extracellular] | several | - | SSA3 [KLMA_80367] | -
diffusion: 4-aminobenzoate [e]<=>[c] (No5) | 0.00023148 prot_W0TEK8 [cytoplasm] + pmet_r_1544 [cytoplasm] => 4-aminobenzoate [extracellular] | several | - | SSB [KLMA_50592] | -
diffusion: 4-aminobenzoate [e]<=>[c] (No6) | 0.00023148 prot_W0T8D4 [cytoplasm] + pmet_r_1544 [cytoplasm] => 4-aminobenzoate [extracellular] | several | - | SSC1 [KLMA_10712] | -
diffusion: 4-aminobenzoate [e]<=>[c] (No7) | 0.00023148 prot_W0TD19 [cytoplasm] + pmet_r_1544 [cytoplasm] => 4-aminobenzoate [extracellular] | several | - | SSQ1 [KLMA_50274] | -
diffusion: ascorbate [e]<=>[c] (arm) | ascorbate => pmet_r_1565 | cytoplasm | - | GRP78 [KLMA_20691] or KLMA_60040 or SSA2 [KLMA_20459] or SSA3 [KLMA_80367] or SSB [KLMA_50592] or SSC1 [KLMA_10712] or SSQ1 [KLMA_50274] | -
diffusion: ascorbate [e]<=>[c] (No1) | 0.00023148 prot_W0TAL8 [cytoplasm] + pmet_r_1565 [cytoplasm] => ascorbate [extracellular] | several | - | GRP78 [KLMA_20691] | -
diffusion: ascorbate [e]<=>[c] (reversible) (arm) | ascorbate => pmet_r_1565_REV | extracellular | - | GRP78 [KLMA_20691] or KLMA_60040 or SSA2 [KLMA_20459] or SSA3 [KLMA_80367] or SSB [KLMA_50592] or SSC1 [KLMA_10712] or SSQ1 [KLMA_50274] | -
diffusion: ascorbate [e]<=>[c] (reversible) (No1) | 0.00023148 prot_W0TAL8 [cytoplasm] + pmet_r_1565_REV [extracellular] => ascorbate [cytoplasm] | several | - | GRP78 [KLMA_20691] | -
diffusion: ascorbate [e]<=>[c] (reversible) (No2) | 0.00023148 prot_W0TEW4 [cytoplasm] + pmet_r_1565_REV [extracellular] => ascorbate [cytoplasm] | several | - | KLMA_60040 | -
diffusion: ascorbate [e]<=>[c] (reversible) (No3) | 0.00023148 prot_W0T5M8 [cytoplasm] + pmet_r_1565_REV [extracellular] => ascorbate [cytoplasm] | several | - | SSA2 [KLMA_20459] | -
diffusion: ascorbate [e]<=>[c] (reversible) (No4) | 0.00023148 prot_W0THY0 [cytoplasm] + pmet_r_1565_REV [extracellular] => ascorbate [cytoplasm] | several | - | SSA3 [KLMA_80367] | -
diffusion: ascorbate [e]<=>[c] (reversible) (No5) | 0.00023148 prot_W0TEK8 [cytoplasm] + pmet_r_1565_REV [extracellular] => ascorbate [cytoplasm] | several | - | SSB [KLMA_50592] | -
diffusion: ascorbate [e]<=>[c] (reversible) (No6) | 0.00023148 prot_W0T8D4 [cytoplasm] + pmet_r_1565_REV [extracellular] => ascorbate [cytoplasm] | several | - | SSC1 [KLMA_10712] | -
diffusion: ascorbate [e]<=>[c] (reversible) (No7) | 0.00023148 prot_W0TD19 [cytoplasm] + pmet_r_1565_REV [extracellular] => ascorbate [cytoplasm] | several | - | SSQ1 [KLMA_50274] | -
diffusion: ascorbate [e]<=>[c] (No2) | 0.00023148 prot_W0TEW4 [cytoplasm] + pmet_r_1565 [cytoplasm] => ascorbate [extracellular] | several | - | KLMA_60040 | -
diffusion: ascorbate [e]<=>[c] (No3) | 0.00023148 prot_W0T5M8 [cytoplasm] + pmet_r_1565 [cytoplasm] => ascorbate [extracellular] | several | - | SSA2 [KLMA_20459] | -
diffusion: ascorbate [e]<=>[c] (No4) | 0.00023148 prot_W0THY0 [cytoplasm] + pmet_r_1565 [cytoplasm] => ascorbate [extracellular] | several | - | SSA3 [KLMA_80367] | -
diffusion: ascorbate [e]<=>[c] (No5) | 0.00023148 prot_W0TEK8 [cytoplasm] + pmet_r_1565 [cytoplasm] => ascorbate [extracellular] | several | - | SSB [KLMA_50592] | -
diffusion: ascorbate [e]<=>[c] (No6) | 0.00023148 prot_W0T8D4 [cytoplasm] + pmet_r_1565 [cytoplasm] => ascorbate [extracellular] | several | - | SSC1 [KLMA_10712] | -
diffusion: ascorbate [e]<=>[c] (No7) | 0.00023148 prot_W0TD19 [cytoplasm] + pmet_r_1565 [cytoplasm] => ascorbate [extracellular] | several | - | SSQ1 [KLMA_50274] | -
diffusion: beta-D-glucose 6-phosphate [e]<=>[c] (arm) | beta-D-glucose 6-phosphate => pmet_r_1570 | cytoplasm | - | GRP78 [KLMA_20691] or KLMA_60040 or SSA2 [KLMA_20459] or SSA3 [KLMA_80367] or SSB [KLMA_50592] or SSC1 [KLMA_10712] or SSQ1 [KLMA_50274] | -
diffusion: beta-D-glucose 6-phosphate [e]<=>[c] (No1) | 0.00023148 prot_W0TAL8 [cytoplasm] + pmet_r_1570 [cytoplasm] => beta-D-glucose 6-phosphate [extracellular] | several | - | GRP78 [KLMA_20691] | -
diffusion: beta-D-glucose 6-phosphate [e]<=>[c] (reversible) (arm) | beta-D-glucose 6-phosphate => pmet_r_1570_REV | extracellular | - | GRP78 [KLMA_20691] or KLMA_60040 or SSA2 [KLMA_20459] or SSA3 [KLMA_80367] or SSB [KLMA_50592] or SSC1 [KLMA_10712] or SSQ1 [KLMA_50274] | -
diffusion: beta-D-glucose 6-phosphate [e]<=>[c] (reversible) (No1) | 0.00023148 prot_W0TAL8 [cytoplasm] + pmet_r_1570_REV [extracellular] => beta-D-glucose 6-phosphate [cytoplasm] | several | - | GRP78 [KLMA_20691] | -
diffusion: beta-D-glucose 6-phosphate [e]<=>[c] (reversible) (No2) | 0.00023148 prot_W0TEW4 [cytoplasm] + pmet_r_1570_REV [extracellular] => beta-D-glucose 6-phosphate [cytoplasm] | several | - | KLMA_60040 | -
diffusion: beta-D-glucose 6-phosphate [e]<=>[c] (reversible) (No3) | 0.00023148 prot_W0T5M8 [cytoplasm] + pmet_r_1570_REV [extracellular] => beta-D-glucose 6-phosphate [cytoplasm] | several | - | SSA2 [KLMA_20459] | -
diffusion: beta-D-glucose 6-phosphate [e]<=>[c] (reversible) (No4) | 0.00023148 prot_W0THY0 [cytoplasm] + pmet_r_1570_REV [extracellular] => beta-D-glucose 6-phosphate [cytoplasm] | several | - | SSA3 [KLMA_80367] | -
diffusion: beta-D-glucose 6-phosphate [e]<=>[c] (reversible) (No5) | 0.00023148 prot_W0TEK8 [cytoplasm] + pmet_r_1570_REV [extracellular] => beta-D-glucose 6-phosphate [cytoplasm] | several | - | SSB [KLMA_50592] | -
diffusion: beta-D-glucose 6-phosphate [e]<=>[c] (reversible) (No6) | 0.00023148 prot_W0T8D4 [cytoplasm] + pmet_r_1570_REV [extracellular] => beta-D-glucose 6-phosphate [cytoplasm] | several | - | SSC1 [KLMA_10712] | -
diffusion: beta-D-glucose 6-phosphate [e]<=>[c] (reversible) (No7) | 0.00023148 prot_W0TD19 [cytoplasm] + pmet_r_1570_REV [extracellular] => beta-D-glucose 6-phosphate [cytoplasm] | several | - | SSQ1 [KLMA_50274] | -
diffusion: beta-D-glucose 6-phosphate [e]<=>[c] (No2) | 0.00023148 prot_W0TEW4 [cytoplasm] + pmet_r_1570 [cytoplasm] => beta-D-glucose 6-phosphate [extracellular] | several | - | KLMA_60040 | -
diffusion: beta-D-glucose 6-phosphate [e]<=>[c] (No3) | 0.00023148 prot_W0T5M8 [cytoplasm] + pmet_r_1570 [cytoplasm] => beta-D-glucose 6-phosphate [extracellular] | several | - | SSA2 [KLMA_20459] | -
diffusion: beta-D-glucose 6-phosphate [e]<=>[c] (No4) | 0.00023148 prot_W0THY0 [cytoplasm] + pmet_r_1570 [cytoplasm] => beta-D-glucose 6-phosphate [extracellular] | several | - | SSA3 [KLMA_80367] | -
diffusion: beta-D-glucose 6-phosphate [e]<=>[c] (No5) | 0.00023148 prot_W0TEK8 [cytoplasm] + pmet_r_1570 [cytoplasm] => beta-D-glucose 6-phosphate [extracellular] | several | - | SSB [KLMA_50592] | -
diffusion: beta-D-glucose 6-phosphate [e]<=>[c] (No6) | 0.00023148 prot_W0T8D4 [cytoplasm] + pmet_r_1570 [cytoplasm] => beta-D-glucose 6-phosphate [extracellular] | several | - | SSC1 [KLMA_10712] | -
diffusion: beta-D-glucose 6-phosphate [e]<=>[c] (No7) | 0.00023148 prot_W0TD19 [cytoplasm] + pmet_r_1570 [cytoplasm] => beta-D-glucose 6-phosphate [extracellular] | several | - | SSQ1 [KLMA_50274] | -
diffusion: butanoic acid [e]<=>[c] (arm) | butanoic acid => pmet_r_1573 | cytoplasm | - | GRP78 [KLMA_20691] or SSA2 [KLMA_20459] or SSA3 [KLMA_80367] or SSB [KLMA_50592] or SSC1 [KLMA_10712] or SSQ1 [KLMA_50274] | -
diffusion: butanoic acid [e]<=>[c] (No1) | 0.00023148 prot_W0TAL8 [cytoplasm] + pmet_r_1573 [cytoplasm] => butanoic acid [extracellular] | several | - | GRP78 [KLMA_20691] | -
diffusion: butanoic acid [e]<=>[c] (reversible) (arm) | butanoic acid => pmet_r_1573_REV | extracellular | - | GRP78 [KLMA_20691] or SSA2 [KLMA_20459] or SSA3 [KLMA_80367] or SSB [KLMA_50592] or SSC1 [KLMA_10712] or SSQ1 [KLMA_50274] | -
diffusion: butanoic acid [e]<=>[c] (reversible) (No1) | 0.00023148 prot_W0TAL8 [cytoplasm] + pmet_r_1573_REV [extracellular] => butanoic acid [cytoplasm] | several | - | GRP78 [KLMA_20691] | -
diffusion: butanoic acid [e]<=>[c] (reversible) (No2) | 0.00023148 prot_W0T5M8 [cytoplasm] + pmet_r_1573_REV [extracellular] => butanoic acid [cytoplasm] | several | - | SSA2 [KLMA_20459] | -
diffusion: butanoic acid [e]<=>[c] (reversible) (No3) | 0.00023148 prot_W0THY0 [cytoplasm] + pmet_r_1573_REV [extracellular] => butanoic acid [cytoplasm] | several | - | SSA3 [KLMA_80367] | -
diffusion: butanoic acid [e]<=>[c] (reversible) (No4) | 0.00023148 prot_W0TEK8 [cytoplasm] + pmet_r_1573_REV [extracellular] => butanoic acid [cytoplasm] | several | - | SSB [KLMA_50592] | -
diffusion: butanoic acid [e]<=>[c] (reversible) (No5) | 0.00023148 prot_W0T8D4 [cytoplasm] + pmet_r_1573_REV [extracellular] => butanoic acid [cytoplasm] | several | - | SSC1 [KLMA_10712] | -
diffusion: butanoic acid [e]<=>[c] (reversible) (No6) | 0.00023148 prot_W0TD19 [cytoplasm] + pmet_r_1573_REV [extracellular] => butanoic acid [cytoplasm] | several | - | SSQ1 [KLMA_50274] | -
diffusion: butanoic acid [e]<=>[c] (No2) | 0.00023148 prot_W0T5M8 [cytoplasm] + pmet_r_1573 [cytoplasm] => butanoic acid [extracellular] | several | - | SSA2 [KLMA_20459] | -
diffusion: butanoic acid [e]<=>[c] (No3) | 0.00023148 prot_W0THY0 [cytoplasm] + pmet_r_1573 [cytoplasm] => butanoic acid [extracellular] | several | - | SSA3 [KLMA_80367] | -
diffusion: butanoic acid [e]<=>[c] (No4) | 0.00023148 prot_W0TEK8 [cytoplasm] + pmet_r_1573 [cytoplasm] => butanoic acid [extracellular] | several | - | SSB [KLMA_50592] | -
diffusion: butanoic acid [e]<=>[c] (No5) | 0.00023148 prot_W0T8D4 [cytoplasm] + pmet_r_1573 [cytoplasm] => butanoic acid [extracellular] | several | - | SSC1 [KLMA_10712] | -
diffusion: butanoic acid [e]<=>[c] (No6) | 0.00023148 prot_W0TD19 [cytoplasm] + pmet_r_1573 [cytoplasm] => butanoic acid [extracellular] | several | - | SSQ1 [KLMA_50274] | -
diffusion: fumarate [e]<=>[c] (arm) | fumarate => pmet_r_1610 | cytoplasm | - | GRP78 [KLMA_20691] or KLMA_60040 or SSA2 [KLMA_20459] or SSA3 [KLMA_80367] or SSB [KLMA_50592] or SSC1 [KLMA_10712] or SSQ1 [KLMA_50274] | -
diffusion: fumarate [e]<=>[c] (No1) | 0.00023148 prot_W0TAL8 [cytoplasm] + pmet_r_1610 [cytoplasm] => fumarate [extracellular] | several | - | GRP78 [KLMA_20691] | -
diffusion: fumarate [e]<=>[c] (reversible) (arm) | fumarate => pmet_r_1610_REV | extracellular | - | GRP78 [KLMA_20691] or KLMA_60040 or SSA2 [KLMA_20459] or SSA3 [KLMA_80367] or SSB [KLMA_50592] or SSC1 [KLMA_10712] or SSQ1 [KLMA_50274] | -
diffusion: fumarate [e]<=>[c] (reversible) (No1) | 0.00023148 prot_W0TAL8 [cytoplasm] + pmet_r_1610_REV [extracellular] => fumarate [cytoplasm] | several | - | GRP78 [KLMA_20691] | -
diffusion: fumarate [e]<=>[c] (reversible) (No2) | 0.00023148 prot_W0TEW4 [cytoplasm] + pmet_r_1610_REV [extracellular] => fumarate [cytoplasm] | several | - | KLMA_60040 | -
diffusion: fumarate [e]<=>[c] (reversible) (No3) | 0.00023148 prot_W0T5M8 [cytoplasm] + pmet_r_1610_REV [extracellular] => fumarate [cytoplasm] | several | - | SSA2 [KLMA_20459] | -
diffusion: fumarate [e]<=>[c] (reversible) (No4) | 0.00023148 prot_W0THY0 [cytoplasm] + pmet_r_1610_REV [extracellular] => fumarate [cytoplasm] | several | - | SSA3 [KLMA_80367] | -
diffusion: fumarate [e]<=>[c] (reversible) (No5) | 0.00023148 prot_W0TEK8 [cytoplasm] + pmet_r_1610_REV [extracellular] => fumarate [cytoplasm] | several | - | SSB [KLMA_50592] | -
diffusion: fumarate [e]<=>[c] (reversible) (No6) | 0.00023148 prot_W0T8D4 [cytoplasm] + pmet_r_1610_REV [extracellular] => fumarate [cytoplasm] | several | - | SSC1 [KLMA_10712] | -
diffusion: fumarate [e]<=>[c] (reversible) (No7) | 0.00023148 prot_W0TD19 [cytoplasm] + pmet_r_1610_REV [extracellular] => fumarate [cytoplasm] | several | - | SSQ1 [KLMA_50274] | -
diffusion: fumarate [e]<=>[c] (No2) | 0.00023148 prot_W0TEW4 [cytoplasm] + pmet_r_1610 [cytoplasm] => fumarate [extracellular] | several | - | KLMA_60040 | -
diffusion: fumarate [e]<=>[c] (No3) | 0.00023148 prot_W0T5M8 [cytoplasm] + pmet_r_1610 [cytoplasm] => fumarate [extracellular] | several | - | SSA2 [KLMA_20459] | -
diffusion: fumarate [e]<=>[c] (No4) | 0.00023148 prot_W0THY0 [cytoplasm] + pmet_r_1610 [cytoplasm] => fumarate [extracellular] | several | - | SSA3 [KLMA_80367] | -
diffusion: fumarate [e]<=>[c] (No5) | 0.00023148 prot_W0TEK8 [cytoplasm] + pmet_r_1610 [cytoplasm] => fumarate [extracellular] | several | - | SSB [KLMA_50592] | -
diffusion: fumarate [e]<=>[c] (No6) | 0.00023148 prot_W0T8D4 [cytoplasm] + pmet_r_1610 [cytoplasm] => fumarate [extracellular] | several | - | SSC1 [KLMA_10712] | -
diffusion: fumarate [e]<=>[c] (No7) | 0.00023148 prot_W0TD19 [cytoplasm] + pmet_r_1610 [cytoplasm] => fumarate [extracellular] | several | - | SSQ1 [KLMA_50274] | -
diffusion: iron [e]<=>[c] (arm) | iron => pmet_r_1631 | extracellular | - | CCC1 [KLMA_20129] or FET3 [KLMA_60187] or FET4 [KLMA_50625] or FET5 [KLMA_70045] or FTH1 [KLMA_40361] or FTR1 [KLMA_30617] or GRP78 [KLMA_20691] or SSA2 [KLMA_20459] or SSA3 [KLMA_80367] or SSB [KLMA_50592] or SSC1 [KLMA_10712] or SSQ1 [KLMA_50274] | -
diffusion: iron [e]<=>[c] (No1) | pmet_r_1631 [extracellular] + 0.00023148 prot_W0T4P7 [cytoplasm] => iron [cytoplasm] | several | - | CCC1 [KLMA_20129] | -
diffusion: iron [e]<=>[c] (reversible) (arm) | iron => pmet_r_1631_REV | cytoplasm | - | CCC1 [KLMA_20129] or FET3 [KLMA_60187] or FET4 [KLMA_50625] or FET5 [KLMA_70045] or FTH1 [KLMA_40361] or FTR1 [KLMA_30617] or GRP78 [KLMA_20691] or SSA2 [KLMA_20459] or SSA3 [KLMA_80367] or SSB [KLMA_50592] or SSC1 [KLMA_10712] or SSQ1 [KLMA_50274] | -
diffusion: iron [e]<=>[c] (reversible) (No1) | 0.00023148 prot_W0T4P7 [cytoplasm] + pmet_r_1631_REV [cytoplasm] => iron [extracellular] | several | - | CCC1 [KLMA_20129] | -
diffusion: iron [e]<=>[c] (reversible) (No2) | 0.00023148 prot_W0TEI6 [cytoplasm] + pmet_r_1631_REV [cytoplasm] => iron [extracellular] | several | - | FET3 [KLMA_60187] | -
diffusion: iron [e]<=>[c] (reversible) (No3) | 0.00023148 prot_W0TGN5 [cytoplasm] + pmet_r_1631_REV [cytoplasm] => iron [extracellular] | several | - | FET4 [KLMA_50625] | -
diffusion: iron [e]<=>[c] (reversible) (No4) | 0.00023148 prot_W0TFS2 [cytoplasm] + pmet_r_1631_REV [cytoplasm] => iron [extracellular] | several | - | FET5 [KLMA_70045] | -
diffusion: iron [e]<=>[c] (reversible) (No5) | 0.00023148 prot_W0TAG1 [cytoplasm] + pmet_r_1631_REV [cytoplasm] => iron [extracellular] | several | - | FTH1 [KLMA_40361] | -
diffusion: iron [e]<=>[c] (reversible) (No6) | 0.00023148 prot_W0T8G4 [cytoplasm] + pmet_r_1631_REV [cytoplasm] => iron [extracellular] | several | - | FTR1 [KLMA_30617] | -
diffusion: iron [e]<=>[c] (reversible) (No7) | 0.00023148 prot_W0TAL8 [cytoplasm] + pmet_r_1631_REV [cytoplasm] => iron [extracellular] | several | - | GRP78 [KLMA_20691] | -
diffusion: iron [e]<=>[c] (reversible) (No8) | 0.00023148 prot_W0T5M8 [cytoplasm] + pmet_r_1631_REV [cytoplasm] => iron [extracellular] | several | - | SSA2 [KLMA_20459] | -
diffusion: iron [e]<=>[c] (reversible) (No9) | 0.00023148 prot_W0THY0 [cytoplasm] + pmet_r_1631_REV [cytoplasm] => iron [extracellular] | several | - | SSA3 [KLMA_80367] | -
diffusion: iron [e]<=>[c] (reversible) (No10) | 0.00023148 prot_W0TEK8 [cytoplasm] + pmet_r_1631_REV [cytoplasm] => iron [extracellular] | several | - | SSB [KLMA_50592] | -
diffusion: iron [e]<=>[c] (reversible) (No11) | 0.00023148 prot_W0T8D4 [cytoplasm] + pmet_r_1631_REV [cytoplasm] => iron [extracellular] | several | - | SSC1 [KLMA_10712] | -
diffusion: iron [e]<=>[c] (reversible) (No12) | 0.00023148 prot_W0TD19 [cytoplasm] + pmet_r_1631_REV [cytoplasm] => iron [extracellular] | several | - | SSQ1 [KLMA_50274] | -
diffusion: iron [e]<=>[c] (No2) | pmet_r_1631 [extracellular] + 0.00023148 prot_W0TEI6 [cytoplasm] => iron [cytoplasm] | several | - | FET3 [KLMA_60187] | -
diffusion: iron [e]<=>[c] (No3) | pmet_r_1631 [extracellular] + 0.00023148 prot_W0TGN5 [cytoplasm] => iron [cytoplasm] | several | - | FET4 [KLMA_50625] | -
diffusion: iron [e]<=>[c] (No4) | pmet_r_1631 [extracellular] + 0.00023148 prot_W0TFS2 [cytoplasm] => iron [cytoplasm] | several | - | FET5 [KLMA_70045] | -
diffusion: iron [e]<=>[c] (No5) | pmet_r_1631 [extracellular] + 0.00023148 prot_W0TAG1 [cytoplasm] => iron [cytoplasm] | several | - | FTH1 [KLMA_40361] | -
diffusion: iron [e]<=>[c] (No6) | pmet_r_1631 [extracellular] + 0.00023148 prot_W0T8G4 [cytoplasm] => iron [cytoplasm] | several | - | FTR1 [KLMA_30617] | -
diffusion: iron [e]<=>[c] (No7) | 0.00023148 prot_W0TAL8 [cytoplasm] + pmet_r_1631 [extracellular] => iron [cytoplasm] | several | - | GRP78 [KLMA_20691] | -
diffusion: iron [e]<=>[c] (No8) | 0.00023148 prot_W0T5M8 [cytoplasm] + pmet_r_1631 [extracellular] => iron [cytoplasm] | several | - | SSA2 [KLMA_20459] | -
diffusion: iron [e]<=>[c] (No9) | 0.00023148 prot_W0THY0 [cytoplasm] + pmet_r_1631 [extracellular] => iron [cytoplasm] | several | - | SSA3 [KLMA_80367] | -
diffusion: iron [e]<=>[c] (No10) | 0.00023148 prot_W0TEK8 [cytoplasm] + pmet_r_1631 [extracellular] => iron [cytoplasm] | several | - | SSB [KLMA_50592] | -
diffusion: iron [e]<=>[c] (No11) | 0.00023148 prot_W0T8D4 [cytoplasm] + pmet_r_1631 [extracellular] => iron [cytoplasm] | several | - | SSC1 [KLMA_10712] | -
diffusion: iron [e]<=>[c] (No12) | 0.00023148 prot_W0TD19 [cytoplasm] + pmet_r_1631 [extracellular] => iron [cytoplasm] | several | - | SSQ1 [KLMA_50274] | -
diffusion: laurate [e]<=>[c] (arm) | laurate => pmet_r_1668 | extracellular | - | GRP78 [KLMA_20691] or KLMA_60040 or MCH1 [KLMA_20423] or SSA2 [KLMA_20459] or SSA3 [KLMA_80367] or SSB [KLMA_50592] or SSC1 [KLMA_10712] or SSQ1 [KLMA_50274] | -
diffusion: laurate [e]<=>[c] (No1) | 0.00023148 prot_W0TAL8 [cytoplasm] + pmet_r_1668 [extracellular] => laurate [cytoplasm] | several | - | GRP78 [KLMA_20691] | -
diffusion: laurate [e]<=>[c] (reversible) (arm) | laurate => pmet_r_1668_REV | cytoplasm | - | GRP78 [KLMA_20691] or KLMA_60040 or MCH1 [KLMA_20423] or SSA2 [KLMA_20459] or SSA3 [KLMA_80367] or SSB [KLMA_50592] or SSC1 [KLMA_10712] or SSQ1 [KLMA_50274] | -
diffusion: laurate [e]<=>[c] (reversible) (No1) | 0.00023148 prot_W0TAL8 [cytoplasm] + pmet_r_1668_REV [cytoplasm] => laurate [extracellular] | several | - | GRP78 [KLMA_20691] | -
diffusion: laurate [e]<=>[c] (reversible) (No2) | 0.00023148 prot_W0TEW4 [cytoplasm] + pmet_r_1668_REV [cytoplasm] => laurate [extracellular] | several | - | KLMA_60040 | -
diffusion: laurate [e]<=>[c] (reversible) (No3) | 0.00023148 prot_W0T7W7 [cytoplasm] + pmet_r_1668_REV [cytoplasm] => laurate [extracellular] | several | - | MCH1 [KLMA_20423] | -
diffusion: laurate [e]<=>[c] (reversible) (No4) | 0.00023148 prot_W0T5M8 [cytoplasm] + pmet_r_1668_REV [cytoplasm] => laurate [extracellular] | several | - | SSA2 [KLMA_20459] | -
diffusion: laurate [e]<=>[c] (reversible) (No5) | 0.00023148 prot_W0THY0 [cytoplasm] + pmet_r_1668_REV [cytoplasm] => laurate [extracellular] | several | - | SSA3 [KLMA_80367] | -
diffusion: laurate [e]<=>[c] (reversible) (No6) | 0.00023148 prot_W0TEK8 [cytoplasm] + pmet_r_1668_REV [cytoplasm] => laurate [extracellular] | several | - | SSB [KLMA_50592] | -
diffusion: laurate [e]<=>[c] (reversible) (No7) | 0.00023148 prot_W0T8D4 [cytoplasm] + pmet_r_1668_REV [cytoplasm] => laurate [extracellular] | several | - | SSC1 [KLMA_10712] | -
diffusion: laurate [e]<=>[c] (reversible) (No8) | 0.00023148 prot_W0TD19 [cytoplasm] + pmet_r_1668_REV [cytoplasm] => laurate [extracellular] | several | - | SSQ1 [KLMA_50274] | -
diffusion: laurate [e]<=>[c] (No2) | 0.00023148 prot_W0TEW4 [cytoplasm] + pmet_r_1668 [extracellular] => laurate [cytoplasm] | several | - | KLMA_60040 | -
diffusion: laurate [e]<=>[c] (No3) | 0.00023148 prot_W0T7W7 [cytoplasm] + pmet_r_1668 [extracellular] => laurate [cytoplasm] | several | - | MCH1 [KLMA_20423] | -
diffusion: laurate [e]<=>[c] (No4) | 0.00023148 prot_W0T5M8 [cytoplasm] + pmet_r_1668 [extracellular] => laurate [cytoplasm] | several | - | SSA2 [KLMA_20459] | -
diffusion: laurate [e]<=>[c] (No5) | 0.00023148 prot_W0THY0 [cytoplasm] + pmet_r_1668 [extracellular] => laurate [cytoplasm] | several | - | SSA3 [KLMA_80367] | -
diffusion: laurate [e]<=>[c] (No6) | 0.00023148 prot_W0TEK8 [cytoplasm] + pmet_r_1668 [extracellular] => laurate [cytoplasm] | several | - | SSB [KLMA_50592] | -
diffusion: laurate [e]<=>[c] (No7) | 0.00023148 prot_W0T8D4 [cytoplasm] + pmet_r_1668 [extracellular] => laurate [cytoplasm] | several | - | SSC1 [KLMA_10712] | -
diffusion: laurate [e]<=>[c] (No8) | 0.00023148 prot_W0TD19 [cytoplasm] + pmet_r_1668 [extracellular] => laurate [cytoplasm] | several | - | SSQ1 [KLMA_50274] | -
diffusion: oxaloacetate [e]<=>[c] (arm) | oxaloacetate => pmet_r_1687 | cytoplasm | - | GRP78 [KLMA_20691] or KLMA_60040 or SSA2 [KLMA_20459] or SSA3 [KLMA_80367] or SSB [KLMA_50592] or SSC1 [KLMA_10712] or SSQ1 [KLMA_50274] | -
diffusion: oxaloacetate [e]<=>[c] (No1) | 0.00023148 prot_W0TAL8 [cytoplasm] + pmet_r_1687 [cytoplasm] => oxaloacetate [extracellular] | several | - | GRP78 [KLMA_20691] | -
diffusion: oxaloacetate [e]<=>[c] (reversible) (arm) | oxaloacetate => pmet_r_1687_REV | extracellular | - | GRP78 [KLMA_20691] or KLMA_60040 or SSA2 [KLMA_20459] or SSA3 [KLMA_80367] or SSB [KLMA_50592] or SSC1 [KLMA_10712] or SSQ1 [KLMA_50274] | -
diffusion: oxaloacetate [e]<=>[c] (reversible) (No1) | 0.00023148 prot_W0TAL8 [cytoplasm] + pmet_r_1687_REV [extracellular] => oxaloacetate [cytoplasm] | several | - | GRP78 [KLMA_20691] | -
diffusion: oxaloacetate [e]<=>[c] (reversible) (No2) | 0.00023148 prot_W0TEW4 [cytoplasm] + pmet_r_1687_REV [extracellular] => oxaloacetate [cytoplasm] | several | - | KLMA_60040 | -
diffusion: oxaloacetate [e]<=>[c] (reversible) (No3) | 0.00023148 prot_W0T5M8 [cytoplasm] + pmet_r_1687_REV [extracellular] => oxaloacetate [cytoplasm] | several | - | SSA2 [KLMA_20459] | -
diffusion: oxaloacetate [e]<=>[c] (reversible) (No4) | 0.00023148 prot_W0THY0 [cytoplasm] + pmet_r_1687_REV [extracellular] => oxaloacetate [cytoplasm] | several | - | SSA3 [KLMA_80367] | -
diffusion: oxaloacetate [e]<=>[c] (reversible) (No5) | 0.00023148 prot_W0TEK8 [cytoplasm] + pmet_r_1687_REV [extracellular] => oxaloacetate [cytoplasm] | several | - | SSB [KLMA_50592] | -
diffusion: oxaloacetate [e]<=>[c] (reversible) (No6) | 0.00023148 prot_W0T8D4 [cytoplasm] + pmet_r_1687_REV [extracellular] => oxaloacetate [cytoplasm] | several | - | SSC1 [KLMA_10712] | -
diffusion: oxaloacetate [e]<=>[c] (reversible) (No7) | 0.00023148 prot_W0TD19 [cytoplasm] + pmet_r_1687_REV [extracellular] => oxaloacetate [cytoplasm] | several | - | SSQ1 [KLMA_50274] | -
diffusion: oxaloacetate [e]<=>[c] (No2) | 0.00023148 prot_W0TEW4 [cytoplasm] + pmet_r_1687 [cytoplasm] => oxaloacetate [extracellular] | several | - | KLMA_60040 | -
diffusion: oxaloacetate [e]<=>[c] (No3) | 0.00023148 prot_W0T5M8 [cytoplasm] + pmet_r_1687 [cytoplasm] => oxaloacetate [extracellular] | several | - | SSA2 [KLMA_20459] | -
diffusion: oxaloacetate [e]<=>[c] (No4) | 0.00023148 prot_W0THY0 [cytoplasm] + pmet_r_1687 [cytoplasm] => oxaloacetate [extracellular] | several | - | SSA3 [KLMA_80367] | -
diffusion: oxaloacetate [e]<=>[c] (No5) | 0.00023148 prot_W0TEK8 [cytoplasm] + pmet_r_1687 [cytoplasm] => oxaloacetate [extracellular] | several | - | SSB [KLMA_50592] | -
diffusion: oxaloacetate [e]<=>[c] (No6) | 0.00023148 prot_W0T8D4 [cytoplasm] + pmet_r_1687 [cytoplasm] => oxaloacetate [extracellular] | several | - | SSC1 [KLMA_10712] | -
diffusion: oxaloacetate [e]<=>[c] (No7) | 0.00023148 prot_W0TD19 [cytoplasm] + pmet_r_1687 [cytoplasm] => oxaloacetate [extracellular] | several | - | SSQ1 [KLMA_50274] | -
diffusion: phosphoenolpyruvate [e]<=>[c] (arm) | phosphoenolpyruvate => pmet_r_1700 | extracellular | - | GRP78 [KLMA_20691] or KLMA_60040 or MCH1 [KLMA_20423] or SSA2 [KLMA_20459] or SSA3 [KLMA_80367] or SSB [KLMA_50592] or SSC1 [KLMA_10712] or SSQ1 [KLMA_50274] | -
diffusion: phosphoenolpyruvate [e]<=>[c] (No1) | 0.00023148 prot_W0TAL8 [cytoplasm] + pmet_r_1700 [extracellular] => phosphoenolpyruvate [cytoplasm] | several | - | GRP78 [KLMA_20691] | -
diffusion: phosphoenolpyruvate [e]<=>[c] (reversible) (arm) | phosphoenolpyruvate => pmet_r_1700_REV | cytoplasm | - | GRP78 [KLMA_20691] or KLMA_60040 or MCH1 [KLMA_20423] or SSA2 [KLMA_20459] or SSA3 [KLMA_80367] or SSB [KLMA_50592] or SSC1 [KLMA_10712] or SSQ1 [KLMA_50274] | -
diffusion: phosphoenolpyruvate [e]<=>[c] (reversible) (No1) | 0.00023148 prot_W0TAL8 [cytoplasm] + pmet_r_1700_REV [cytoplasm] => phosphoenolpyruvate [extracellular] | several | - | GRP78 [KLMA_20691] | -
diffusion: phosphoenolpyruvate [e]<=>[c] (reversible) (No2) | 0.00023148 prot_W0TEW4 [cytoplasm] + pmet_r_1700_REV [cytoplasm] => phosphoenolpyruvate [extracellular] | several | - | KLMA_60040 | -
diffusion: phosphoenolpyruvate [e]<=>[c] (reversible) (No3) | 0.00023148 prot_W0T7W7 [cytoplasm] + pmet_r_1700_REV [cytoplasm] => phosphoenolpyruvate [extracellular] | several | - | MCH1 [KLMA_20423] | -
diffusion: phosphoenolpyruvate [e]<=>[c] (reversible) (No4) | 0.00023148 prot_W0T5M8 [cytoplasm] + pmet_r_1700_REV [cytoplasm] => phosphoenolpyruvate [extracellular] | several | - | SSA2 [KLMA_20459] | -
diffusion: phosphoenolpyruvate [e]<=>[c] (reversible) (No5) | 0.00023148 prot_W0THY0 [cytoplasm] + pmet_r_1700_REV [cytoplasm] => phosphoenolpyruvate [extracellular] | several | - | SSA3 [KLMA_80367] | -
diffusion: phosphoenolpyruvate [e]<=>[c] (reversible) (No6) | 0.00023148 prot_W0TEK8 [cytoplasm] + pmet_r_1700_REV [cytoplasm] => phosphoenolpyruvate [extracellular] | several | - | SSB [KLMA_50592] | -
diffusion: phosphoenolpyruvate [e]<=>[c] (reversible) (No7) | 0.00023148 prot_W0T8D4 [cytoplasm] + pmet_r_1700_REV [cytoplasm] => phosphoenolpyruvate [extracellular] | several | - | SSC1 [KLMA_10712] | -
diffusion: phosphoenolpyruvate [e]<=>[c] (reversible) (No8) | 0.00023148 prot_W0TD19 [cytoplasm] + pmet_r_1700_REV [cytoplasm] => phosphoenolpyruvate [extracellular] | several | - | SSQ1 [KLMA_50274] | -
diffusion: phosphoenolpyruvate [e]<=>[c] (No2) | 0.00023148 prot_W0TEW4 [cytoplasm] + pmet_r_1700 [extracellular] => phosphoenolpyruvate [cytoplasm] | several | - | KLMA_60040 | -
diffusion: phosphoenolpyruvate [e]<=>[c] (No3) | 0.00023148 prot_W0T7W7 [cytoplasm] + pmet_r_1700 [extracellular] => phosphoenolpyruvate [cytoplasm] | several | - | MCH1 [KLMA_20423] | -
diffusion: phosphoenolpyruvate [e]<=>[c] (No4) | 0.00023148 prot_W0T5M8 [cytoplasm] + pmet_r_1700 [extracellular] => phosphoenolpyruvate [cytoplasm] | several | - | SSA2 [KLMA_20459] | -
diffusion: phosphoenolpyruvate [e]<=>[c] (No5) | 0.00023148 prot_W0THY0 [cytoplasm] + pmet_r_1700 [extracellular] => phosphoenolpyruvate [cytoplasm] | several | - | SSA3 [KLMA_80367] | -
diffusion: phosphoenolpyruvate [e]<=>[c] (No6) | 0.00023148 prot_W0TEK8 [cytoplasm] + pmet_r_1700 [extracellular] => phosphoenolpyruvate [cytoplasm] | several | - | SSB [KLMA_50592] | -
diffusion: phosphoenolpyruvate [e]<=>[c] (No7) | 0.00023148 prot_W0T8D4 [cytoplasm] + pmet_r_1700 [extracellular] => phosphoenolpyruvate [cytoplasm] | several | - | SSC1 [KLMA_10712] | -
diffusion: phosphoenolpyruvate [e]<=>[c] (No8) | 0.00023148 prot_W0TD19 [cytoplasm] + pmet_r_1700 [extracellular] => phosphoenolpyruvate [cytoplasm] | several | - | SSQ1 [KLMA_50274] | -
diffusion: pyruvate [e]<=>[c] (arm) | pyruvate => pmet_r_1702 | cytoplasm | - | GRP78 [KLMA_20691] or KLMA_60040 or SSA2 [KLMA_20459] or SSA3 [KLMA_80367] or SSB [KLMA_50592] or SSC1 [KLMA_10712] or SSQ1 [KLMA_50274] | -
diffusion: pyruvate [e]<=>[c] (No1) | 0.00023148 prot_W0TAL8 [cytoplasm] + pmet_r_1702 [cytoplasm] => pyruvate [extracellular] | several | - | GRP78 [KLMA_20691] | -
diffusion: pyruvate [e]<=>[c] (reversible) (arm) | pyruvate => pmet_r_1702_REV | extracellular | - | GRP78 [KLMA_20691] or KLMA_60040 or SSA2 [KLMA_20459] or SSA3 [KLMA_80367] or SSB [KLMA_50592] or SSC1 [KLMA_10712] or SSQ1 [KLMA_50274] | -
diffusion: pyruvate [e]<=>[c] (reversible) (No1) | 0.00023148 prot_W0TAL8 [cytoplasm] + pmet_r_1702_REV [extracellular] => pyruvate [cytoplasm] | several | - | GRP78 [KLMA_20691] | -
diffusion: pyruvate [e]<=>[c] (reversible) (No2) | 0.00023148 prot_W0TEW4 [cytoplasm] + pmet_r_1702_REV [extracellular] => pyruvate [cytoplasm] | several | - | KLMA_60040 | -
diffusion: pyruvate [e]<=>[c] (reversible) (No3) | 0.00023148 prot_W0T5M8 [cytoplasm] + pmet_r_1702_REV [extracellular] => pyruvate [cytoplasm] | several | - | SSA2 [KLMA_20459] | -
diffusion: pyruvate [e]<=>[c] (reversible) (No4) | 0.00023148 prot_W0THY0 [cytoplasm] + pmet_r_1702_REV [extracellular] => pyruvate [cytoplasm] | several | - | SSA3 [KLMA_80367] | -
diffusion: pyruvate [e]<=>[c] (reversible) (No5) | 0.00023148 prot_W0TEK8 [cytoplasm] + pmet_r_1702_REV [extracellular] => pyruvate [cytoplasm] | several | - | SSB [KLMA_50592] | -
diffusion: pyruvate [e]<=>[c] (reversible) (No6) | 0.00023148 prot_W0T8D4 [cytoplasm] + pmet_r_1702_REV [extracellular] => pyruvate [cytoplasm] | several | - | SSC1 [KLMA_10712] | -
diffusion: pyruvate [e]<=>[c] (reversible) (No7) | 0.00023148 prot_W0TD19 [cytoplasm] + pmet_r_1702_REV [extracellular] => pyruvate [cytoplasm] | several | - | SSQ1 [KLMA_50274] | -
diffusion: pyruvate [e]<=>[c] (No2) | 0.00023148 prot_W0TEW4 [cytoplasm] + pmet_r_1702 [cytoplasm] => pyruvate [extracellular] | several | - | KLMA_60040 | -
diffusion: pyruvate [e]<=>[c] (No3) | 0.00023148 prot_W0T5M8 [cytoplasm] + pmet_r_1702 [cytoplasm] => pyruvate [extracellular] | several | - | SSA2 [KLMA_20459] | -
diffusion: pyruvate [e]<=>[c] (No4) | 0.00023148 prot_W0THY0 [cytoplasm] + pmet_r_1702 [cytoplasm] => pyruvate [extracellular] | several | - | SSA3 [KLMA_80367] | -
diffusion: pyruvate [e]<=>[c] (No5) | 0.00023148 prot_W0TEK8 [cytoplasm] + pmet_r_1702 [cytoplasm] => pyruvate [extracellular] | several | - | SSB [KLMA_50592] | -
diffusion: pyruvate [e]<=>[c] (No6) | 0.00023148 prot_W0T8D4 [cytoplasm] + pmet_r_1702 [cytoplasm] => pyruvate [extracellular] | several | - | SSC1 [KLMA_10712] | -
diffusion: pyruvate [e]<=>[c] (No7) | 0.00023148 prot_W0TD19 [cytoplasm] + pmet_r_1702 [cytoplasm] => pyruvate [extracellular] | several | - | SSQ1 [KLMA_50274] | -
diffusion: sulphate [e]<=>[c] (arm) | sulphate => pmet_r_1708 | extracellular | - | GRP78 [KLMA_20691] or KLMA_20368 or KLMA_20505 or RRT8 [KLMA_10598] or SSA2 [KLMA_20459] or SSA3 [KLMA_80367] or SSB [KLMA_50592] or SSC1 [KLMA_10712] or SSQ1 [KLMA_50274] or SUL2 [KLMA_40147] | -
diffusion: sulphate [e]<=>[c] (No1) | 0.00023148 prot_W0TAL8 [cytoplasm] + pmet_r_1708 [extracellular] => sulphate [cytoplasm] | several | - | GRP78 [KLMA_20691] | -
diffusion: sulphate [e]<=>[c] (reversible) (arm) | sulphate => pmet_r_1708_REV | cytoplasm | - | GRP78 [KLMA_20691] or KLMA_20368 or KLMA_20505 or RRT8 [KLMA_10598] or SSA2 [KLMA_20459] or SSA3 [KLMA_80367] or SSB [KLMA_50592] or SSC1 [KLMA_10712] or SSQ1 [KLMA_50274] or SUL2 [KLMA_40147] | -
diffusion: sulphate [e]<=>[c] (reversible) (No1) | 0.00023148 prot_W0TAL8 [cytoplasm] + pmet_r_1708_REV [cytoplasm] => sulphate [extracellular] | several | - | GRP78 [KLMA_20691] | -
diffusion: sulphate [e]<=>[c] (reversible) (No2) | 0.00023148 prot_W0T7R4 [cytoplasm] + pmet_r_1708_REV [cytoplasm] => sulphate [extracellular] | several | - | KLMA_20368 | -
diffusion: sulphate [e]<=>[c] (reversible) (No3) | 0.00023148 prot_W0T7D6 [cytoplasm] + pmet_r_1708_REV [cytoplasm] => sulphate [extracellular] | several | - | KLMA_20505 | -
diffusion: sulphate [e]<=>[c] (reversible) (No4) | 0.00023148 prot_W0T484 [cytoplasm] + pmet_r_1708_REV [cytoplasm] => sulphate [extracellular] | several | - | RRT8 [KLMA_10598] | -
diffusion: sulphate [e]<=>[c] (reversible) (No5) | 0.00023148 prot_W0T5M8 [cytoplasm] + pmet_r_1708_REV [cytoplasm] => sulphate [extracellular] | several | - | SSA2 [KLMA_20459] | -
diffusion: sulphate [e]<=>[c] (reversible) (No6) | 0.00023148 prot_W0THY0 [cytoplasm] + pmet_r_1708_REV [cytoplasm] => sulphate [extracellular] | several | - | SSA3 [KLMA_80367] | -
diffusion: sulphate [e]<=>[c] (reversible) (No7) | 0.00023148 prot_W0TEK8 [cytoplasm] + pmet_r_1708_REV [cytoplasm] => sulphate [extracellular] | several | - | SSB [KLMA_50592] | -
diffusion: sulphate [e]<=>[c] (reversible) (No8) | 0.00023148 prot_W0T8D4 [cytoplasm] + pmet_r_1708_REV [cytoplasm] => sulphate [extracellular] | several | - | SSC1 [KLMA_10712] | -
diffusion: sulphate [e]<=>[c] (reversible) (No9) | 0.00023148 prot_W0TD19 [cytoplasm] + pmet_r_1708_REV [cytoplasm] => sulphate [extracellular] | several | - | SSQ1 [KLMA_50274] | -
diffusion: sulphate [e]<=>[c] (reversible) (No10) | 0.00023148 prot_W0TBH4 [cytoplasm] + pmet_r_1708_REV [cytoplasm] => sulphate [extracellular] | several | - | SUL2 [KLMA_40147] | -
diffusion: sulphate [e]<=>[c] (No2) | pmet_r_1708 [extracellular] + 0.00023148 prot_W0T7R4 [cytoplasm] => sulphate [cytoplasm] | several | - | KLMA_20368 | -
diffusion: sulphate [e]<=>[c] (No3) | pmet_r_1708 [extracellular] + 0.00023148 prot_W0T7D6 [cytoplasm] => sulphate [cytoplasm] | several | - | KLMA_20505 | -
diffusion: sulphate [e]<=>[c] (No4) | pmet_r_1708 [extracellular] + 0.00023148 prot_W0T484 [cytoplasm] => sulphate [cytoplasm] | several | - | RRT8 [KLMA_10598] | -
diffusion: sulphate [e]<=>[c] (No5) | 0.00023148 prot_W0T5M8 [cytoplasm] + pmet_r_1708 [extracellular] => sulphate [cytoplasm] | several | - | SSA2 [KLMA_20459] | -
diffusion: sulphate [e]<=>[c] (No6) | 0.00023148 prot_W0THY0 [cytoplasm] + pmet_r_1708 [extracellular] => sulphate [cytoplasm] | several | - | SSA3 [KLMA_80367] | -
diffusion: sulphate [e]<=>[c] (No7) | 0.00023148 prot_W0TEK8 [cytoplasm] + pmet_r_1708 [extracellular] => sulphate [cytoplasm] | several | - | SSB [KLMA_50592] | -
diffusion: sulphate [e]<=>[c] (No8) | 0.00023148 prot_W0T8D4 [cytoplasm] + pmet_r_1708 [extracellular] => sulphate [cytoplasm] | several | - | SSC1 [KLMA_10712] | -
diffusion: sulphate [e]<=>[c] (No9) | 0.00023148 prot_W0TD19 [cytoplasm] + pmet_r_1708 [extracellular] => sulphate [cytoplasm] | several | - | SSQ1 [KLMA_50274] | -
diffusion: sulphate [e]<=>[c] (No10) | pmet_r_1708 [extracellular] + 0.00023148 prot_W0TBH4 [cytoplasm] => sulphate [cytoplasm] | several | - | SUL2 [KLMA_40147] | -
diffusion: urate [e]<=>[c] (arm) | urate => pmet_r_1719 | cytoplasm | - | GRP78 [KLMA_20691] or KLMA_60040 or SSA2 [KLMA_20459] or SSA3 [KLMA_80367] or SSB [KLMA_50592] or SSC1 [KLMA_10712] or SSQ1 [KLMA_50274] | -
diffusion: urate [e]<=>[c] (No1) | 0.00023148 prot_W0TAL8 [cytoplasm] + pmet_r_1719 [cytoplasm] => urate [extracellular] | several | - | GRP78 [KLMA_20691] | -
diffusion: urate [e]<=>[c] (reversible) (arm) | urate => pmet_r_1719_REV | extracellular | - | GRP78 [KLMA_20691] or KLMA_60040 or SSA2 [KLMA_20459] or SSA3 [KLMA_80367] or SSB [KLMA_50592] or SSC1 [KLMA_10712] or SSQ1 [KLMA_50274] | -
diffusion: urate [e]<=>[c] (reversible) (No1) | 0.00023148 prot_W0TAL8 [cytoplasm] + pmet_r_1719_REV [extracellular] => urate [cytoplasm] | several | - | GRP78 [KLMA_20691] | -
diffusion: urate [e]<=>[c] (reversible) (No2) | 0.00023148 prot_W0TEW4 [cytoplasm] + pmet_r_1719_REV [extracellular] => urate [cytoplasm] | several | - | KLMA_60040 | -
diffusion: urate [e]<=>[c] (reversible) (No3) | 0.00023148 prot_W0T5M8 [cytoplasm] + pmet_r_1719_REV [extracellular] => urate [cytoplasm] | several | - | SSA2 [KLMA_20459] | -
diffusion: urate [e]<=>[c] (reversible) (No4) | 0.00023148 prot_W0THY0 [cytoplasm] + pmet_r_1719_REV [extracellular] => urate [cytoplasm] | several | - | SSA3 [KLMA_80367] | -
diffusion: urate [e]<=>[c] (reversible) (No5) | 0.00023148 prot_W0TEK8 [cytoplasm] + pmet_r_1719_REV [extracellular] => urate [cytoplasm] | several | - | SSB [KLMA_50592] | -
diffusion: urate [e]<=>[c] (reversible) (No6) | 0.00023148 prot_W0T8D4 [cytoplasm] + pmet_r_1719_REV [extracellular] => urate [cytoplasm] | several | - | SSC1 [KLMA_10712] | -
diffusion: urate [e]<=>[c] (reversible) (No7) | 0.00023148 prot_W0TD19 [cytoplasm] + pmet_r_1719_REV [extracellular] => urate [cytoplasm] | several | - | SSQ1 [KLMA_50274] | -
diffusion: urate [e]<=>[c] (No2) | 0.00023148 prot_W0TEW4 [cytoplasm] + pmet_r_1719 [cytoplasm] => urate [extracellular] | several | - | KLMA_60040 | -
diffusion: urate [e]<=>[c] (No3) | 0.00023148 prot_W0T5M8 [cytoplasm] + pmet_r_1719 [cytoplasm] => urate [extracellular] | several | - | SSA2 [KLMA_20459] | -
diffusion: urate [e]<=>[c] (No4) | 0.00023148 prot_W0THY0 [cytoplasm] + pmet_r_1719 [cytoplasm] => urate [extracellular] | several | - | SSA3 [KLMA_80367] | -
diffusion: urate [e]<=>[c] (No5) | 0.00023148 prot_W0TEK8 [cytoplasm] + pmet_r_1719 [cytoplasm] => urate [extracellular] | several | - | SSB [KLMA_50592] | -
diffusion: urate [e]<=>[c] (No6) | 0.00023148 prot_W0T8D4 [cytoplasm] + pmet_r_1719 [cytoplasm] => urate [extracellular] | several | - | SSC1 [KLMA_10712] | -